GCA_002925905.1 (dienerlab/2026_strain_course): glycolysis IV (plant cytosol)
Organism: an organism or community that the file does not name
37 reactions and 25 genes.

1. 2-phospho-D-glycerate hydro-lyase (phosphoenolpyruvate-forming), EC 4.2.1.11
   2-Phospho-D-glycerate <-> H2O + Phosphoenolpyruvate  (cytosol)
   Genes: PRDB01000020_1_36

2. ATP:pyruvate 2-O-phosphotransferase, EC 2.7.1.40
   H+ + ADP + Phosphoenolpyruvate -> Pyruvate + ATP  (cytosol)
   Genes: PRDB01000002_1_167 or PRDB01000002_1_397

3. GTP:pyruvate 2-O-phosphotransferase, EC 2.7.1.40
   H+ + Phosphoenolpyruvate + GDP -> Pyruvate + GTP  (cytosol)
   Genes: PRDB01000002_1_167 or PRDB01000002_1_397

4. CTP:pyruvate 2-O-phosphotransferase, EC 2.7.1.40
   H+ + Phosphoenolpyruvate + CDP -> Pyruvate + CTP  (cytosol)
   Genes: PRDB01000002_1_167 or PRDB01000002_1_397

5. CTP:D-fructose-6-phosphate 1-phosphotransferase, EC 2.7.1.11
   CTP + D-fructose-6-phosphate -> H+ + CDP + D-fructose-1,6-bisphosphate  (cytosol)
   Genes: PRDB01000001_1_343 or PRDB01000002_1_207

6. D-fructose-1,6-bisphosphate D-glyceraldehyde-3-phosphate-lyase (glycerone-phosphate-forming), EC 4.1.2.13
   D-fructose-1,6-bisphosphate <-> Glycerone-phosphate + Glyceraldehyde3-phosphate  (cytosol)
   Genes: PRDB01000004_1_10 or PRDB01000004_1_194 or PRDB01000029_1_5

7. D-glyceraldehyde-3-phosphate aldose-ketose-isomerase, EC 5.3.1.1
   Glyceraldehyde3-phosphate <-> Glycerone-phosphate  (cytosol)
   Genes: PRDB01000001_1_108

8. Sedoheptulose 1,7-bisphosphate D-glyceraldehyde-3-phosphate-lyase, EC 4.1.2.13
   Sedoheptulose 1,7-bisphosphate <-> Glycerone-phosphate + D-Erythrose4-phosphate  (cytosol)
   Genes: PRDB01000004_1_10 or PRDB01000004_1_194 or PRDB01000029_1_5

9. D-Fructose 1-phosphate D-glyceraldehyde-3-phosphate-lyase, EC 4.1.2.13
   D-fructose-1-phosphate <-> Glycerone-phosphate + D-Glyceraldehyde  (cytosol)
   Genes: PRDB01000004_1_10 or PRDB01000004_1_194 or PRDB01000029_1_5

10. beta-D-fructose-1,6-bisphosphate D-glyceraldehyde-3-phosphate-lyase (glycerone-phosphate-forming), EC 4.1.2.13
   1,6-di-O-phosphonato-beta-D-fructofuranose <-> Glycerone-phosphate + Glyceraldehyde3-phosphate  (cytosol)
   Genes: PRDB01000004_1_10 or PRDB01000004_1_194 or PRDB01000029_1_5

11. D-glyceraldehyde 3-phosphate:NADP+ oxidoreductase, EC 1.2.1.9
   H2O + NADP + Glyceraldehyde3-phosphate -> 2 H+ + NADPH + 3-Phosphoglycerate  (cytosol)
   Genes: PRDB01000001_1_1227 or PRDB01000001_1_880 or PRDB01000002_1_49 or PRDB01000006_1_224 or PRDB01000007_1_26 or PRDB01000007_1_68 or PRDB01000007_1_75 or PRDB01000008_1_181 or PRDB01000011_1_191

12. ATP:3-phospho-D-glycerate 1-phosphotransferase, EC 2.7.2.3
   ATP + 3-Phosphoglycerate <-> ADP + 1,3-Bisphospho-D-glycerate  (cytosol)
   Genes: PRDB01000004_1_11

13. D-Glyceraldehyde-3-phosphate:NAD+ oxidoreductase(phosphorylating), EC 1.2.1.12
   Phosphate + NAD + Glyceraldehyde3-phosphate <-> H+ + NADH + 1,3-Bisphospho-D-glycerate  (cytosol)
   Genes: PRDB01000002_1_19 or PRDB01000004_1_12 or PRDB01000007_1_27 or PRDB01000024_1_70

14. 2-Phospho-D-glycerate 2,3-phosphomutase, EC 5.4.2.12
   2-Phospho-D-glycerate <-> 3-Phosphoglycerate  (cytosol)
   Genes: PRDB01000001_1_66 or PRDB01000013_1_6

15. CTP:Sedoheptulose 7-phosphate 1-phosphotransferase, EC 2.7.1.11
   CTP + Sedoheptulose7-phosphate -> H+ + CDP + Sedoheptulose 1,7-bisphosphate  (cytosol)
   Genes: PRDB01000001_1_343 or PRDB01000002_1_207

16. CTP:D-Tagatose 6-phosphate 1-phosphotransferase, EC 2.7.1.11
   CTP + D-Tagatose 6-phosphate -> H+ + CDP + D-Tagatose 1,6-biphosphate  (cytosol)
   Genes: PRDB01000001_1_343 or PRDB01000002_1_207

17. CTP:D-fructose-6-phosphate 1-phosphotransferase, EC 2.7.1.11
   CTP + 6-O-phosphonato-beta-D-fructofuranose -> H+ + CDP + 1,6-di-O-phosphonato-beta-D-fructofuranose  (cytosol)
   Genes: PRDB01000001_1_343 or PRDB01000002_1_207

18. UTP:pyruvate 2-O-phosphotransferase, EC 2.7.1.40
   H+ + UDP + Phosphoenolpyruvate -> Pyruvate + UTP  (cytosol)
   Genes: PRDB01000002_1_167 or PRDB01000002_1_397

19. UTP:D-fructose-6-phosphate 1-phosphotransferase, EC 2.7.1.11
   UTP + D-fructose-6-phosphate -> H+ + UDP + D-fructose-1,6-bisphosphate  (cytosol)
   Genes: PRDB01000001_1_343 or PRDB01000002_1_207

20. UTP:Sedoheptulose 7-phosphate 1-phosphotransferase, EC 2.7.1.11
   UTP + Sedoheptulose7-phosphate -> H+ + UDP + Sedoheptulose 1,7-bisphosphate  (cytosol)
   Genes: PRDB01000001_1_343 or PRDB01000002_1_207

21. UTP:D-Tagatose 6-phosphate 1-phosphotransferase, EC 2.7.1.11
   UTP + D-Tagatose 6-phosphate -> H+ + UDP + D-Tagatose 1,6-biphosphate  (cytosol)
   Genes: PRDB01000001_1_343 or PRDB01000002_1_207

22. UTP:D-fructose-6-phosphate 1-phosphotransferase, EC 2.7.1.11
   UTP + 6-O-phosphonato-beta-D-fructofuranose -> H+ + UDP + 1,6-di-O-phosphonato-beta-D-fructofuranose  (cytosol)
   Genes: PRDB01000001_1_343 or PRDB01000002_1_207

23. ITP:pyruvate 2-O-phosphotransferase, EC 2.7.1.40
   H+ + Phosphoenolpyruvate + IDP -> Pyruvate + ITP  (cytosol)
   Genes: PRDB01000002_1_167 or PRDB01000002_1_397

24. ITP:D-fructose-6-phosphate 1-phosphotransferase, EC 2.7.1.11
   ITP + D-fructose-6-phosphate -> H+ + IDP + D-fructose-1,6-bisphosphate  (cytosol)
   Genes: PRDB01000001_1_343 or PRDB01000002_1_207

25. ITP:Sedoheptulose 7-phosphate 1-phosphotransferase, EC 2.7.1.11
   ITP + Sedoheptulose7-phosphate -> H+ + IDP + Sedoheptulose 1,7-bisphosphate  (cytosol)
   Genes: PRDB01000001_1_343 or PRDB01000002_1_207

26. ITP:D-Tagatose 6-phosphate 1-phosphotransferase, EC 2.7.1.11
   ITP + D-Tagatose 6-phosphate -> H+ + IDP + D-Tagatose 1,6-biphosphate  (cytosol)
   Genes: PRDB01000001_1_343 or PRDB01000002_1_207

27. ITP:D-fructose-6-phosphate 1-phosphotransferase, EC 2.7.1.11
   ITP + 6-O-phosphonato-beta-D-fructofuranose -> H+ + IDP + 1,6-di-O-phosphonato-beta-D-fructofuranose  (cytosol)
   Genes: PRDB01000001_1_343 or PRDB01000002_1_207

28. dATP:pyruvate 2-O-phosphotransferase, EC 2.7.1.40
   H+ + Phosphoenolpyruvate + dADP -> Pyruvate + dATP  (cytosol)
   Genes: PRDB01000002_1_167 or PRDB01000002_1_397

29. dGTP:pyruvate 2-O-phosphotransferase, EC 2.7.1.40
   H+ + Phosphoenolpyruvate + dGDP -> Pyruvate + dGTP  (cytosol)
   Genes: PRDB01000002_1_167 or PRDB01000002_1_397

30. NTP:pyruvate O2-phosphotransferase, EC 2.7.1.40
   H+ + Phosphoenolpyruvate + NDP -> Pyruvate + NTP  (cytosol)
   Genes: PRDB01000002_1_167 or PRDB01000002_1_397

31. ATP:D-fructose-6-phosphate 1-phosphotransferase, EC 2.7.1.11
   ATP + D-fructose-6-phosphate -> H+ + ADP + D-fructose-1,6-bisphosphate  (cytosol)
   Genes: PRDB01000001_1_343 or PRDB01000002_1_207

32. diphosphate:D-fructose-6-phosphate 1-phosphotransferase, EC 2.7.1.90
   PPi + D-fructose-6-phosphate -> Phosphate + H+ + D-fructose-1,6-bisphosphate  (cytosol)
   Genes: PRDB01000001_1_343

33. ATP:Sedoheptulose 7-phosphate 1-phosphotransferase, EC 2.7.1.11
   ATP + Sedoheptulose7-phosphate -> H+ + ADP + Sedoheptulose 1,7-bisphosphate  (cytosol)
   Genes: PRDB01000001_1_343 or PRDB01000002_1_207

34. ATP:D-tagatose-6-phosphate 1-phosphotransferase, EC 2.7.1.11
   ATP + D-Tagatose 6-phosphate -> H+ + ADP + D-Tagatose 1,6-biphosphate  (cytosol)
   Genes: PRDB01000001_1_343 or PRDB01000002_1_207

35. 3-Phospho-D-erythronate hydro-lyase, EC 4.2.1.11
   3-Phospho-D-erythronate <-> H2O + Phosphoenol-4-deoxy-3-tetrulosonate  (cytosol)
   Genes: PRDB01000020_1_36

36. diphosphate:beta-D-fructose-6-phosphate 1-phosphotransferase, EC 2.7.1.90
   PPi + 6-O-phosphonato-beta-D-fructofuranose -> Phosphate + H+ + 1,6-di-O-phosphonato-beta-D-fructofuranose  (cytosol)
   Genes: PRDB01000001_1_343

37. ATP:D-fructose-6-phosphate 1-phosphotransferase, EC 2.7.1.11
   ATP + 6-O-phosphonato-beta-D-fructofuranose -> H+ + ADP + 1,6-di-O-phosphonato-beta-D-fructofuranose  (cytosol)
   Genes: PRDB01000001_1_343 or PRDB01000002_1_207

Genes: PRDB01000002_1_167, PRDB01000002_1_397, PRDB01000020_1_36, PRDB01000001_1_343, PRDB01000002_1_207, PRDB01000001_1_108, PRDB01000001_1_1227, PRDB01000001_1_880, PRDB01000002_1_49, PRDB01000006_1_224, PRDB01000007_1_26, PRDB01000007_1_68, PRDB01000007_1_75, PRDB01000008_1_181, PRDB01000011_1_191, PRDB01000002_1_19, PRDB01000004_1_12, PRDB01000007_1_27, PRDB01000024_1_70, PRDB01000004_1_10, PRDB01000004_1_194, PRDB01000029_1_5, PRDB01000004_1_11, PRDB01000001_1_66, PRDB01000013_1_6